model (LabFisUFV/KmarxianusEthanol): Biomass formation
Organism: an organism or community that the file does not name
9 reactions.

- ATP + H2O + 2.20944 prot_standard → ADP + H+ + phosphate in the cytoplasm. ATP maintenance, no gene assigned.
- 0.22975 L-alanine + 0.17393 L-arginine + 0.22011 L-asparagine + 0.23556 L-aspartate + 0.04839 L-cysteine + 0.27297 L-glutamate + 0.16815 L-glutamine + 0.21059 L-glycine + 0.08729 L-histidine + 0.2469 L-isoleucine + 0.38053 L-leucine + 0.28639 L-lysine + 0.0849 L-methionine + 0.17148 L-phenylalanine + 0.17548 L-proline + 0.35176 L-serine + 0.22619 L-threonine + 0.04308 L-tryptophan + 0.13449 L-tyrosine + 0.24064 L-valine → protein in the cytoplasm. protein pseudoreaction, no gene assigned.
- 1e-06 3,5-cyclic AMP [cytoplasm] + 59.276 ATP [cytoplasm] + 1e-06 coenzyme A [cytoplasm] + 1e-06 FAD [cytoplasm] + 1e-06 ferroheme b [mitochondrion] + 1e-06 glutathione [cytoplasm] + 59.276 H2O [cytoplasm] + 1e-06 NAD [cytoplasm] + 1e-06 NADP(+) [cytoplasm] + 0.00099 riboflavin [cytoplasm] + 0.02 sulphate [cytoplasm] + 1e-06 THF [cytoplasm] + 1e-06 TTP [cytoplasm] + 0.39163 protein [cytoplasm] + 0.4946 carbohydrate [cytoplasm] + 0.0026817 DNA [cytoplasm] + 0.052356 lipid [cytoplasm] + 0.053498 RNA [cytoplasm] → 59.276 ADP [cytoplasm] + 59.305 phosphate [cytoplasm] + biomass [extracellular]. biomass pseudoreaction, no gene assigned.
- 3.0444 (1->3)-beta-D-glucan + 0.14061 chitin + 1.5925 mannan + 0.05749 trehalose + 1.274 amylose → carbohydrate in the cytoplasm. carbohydrate pseudoreaction, no gene assigned.
- 0.02 decanoate + 0.06 laurate + 0.1 myristate + 0.24 oleate + 0.27 palmitate + 0.17 palmitoleate + 0.05 stearate + 0.09 linoleate → fatty acid in the cytoplasm. fatty acid pseudoreaction, no gene assigned.
- 0.05459 1-phosphatidyl-1D-myo-inositol + 1.9461 ergosterol + 0.028 ergosterol ester + 0.0071 fatty acid + 0.01345 phosphatidyl-L-serine + 0.09931 phosphatidylcholine + 0.02403 phosphatidylethanolamine + 0.02693 triglyceride + 0.09931 phosphatidate → lipid in the cytoplasm. lipid pseudoreaction, no gene assigned.
- 0.92808 AMP + 0.58651 CMP + 0.64069 GMP + 0.78947 UMP → RNA in the cytoplasm. RNA pseudoreaction, no gene assigned.
- 0.90955 dAMP + 0.6206 dCMP + 0.6206 dGMP + 0.90955 dTMP → DNA in the cytoplasm. DNA pseudoreaction, no gene assigned.
Boundary reactions, extracellular, both ways: biomass.